Oxidative Phosphorylation (SMP0436427)

Organism: Escherichia coli O157:H7
Category: Metabolite Pathway / Metabolic
Propagated by homology from SMP0000936

Description:
The process of oxidative phosphorylation involves multiple interactions of ubiquinone with succinic acid, resulting in a fumaric acid and ubiquinol. Ubiquinone interacts with succinic acid through a succinate:quinone oxidoreductase resulting in a fumaric acid an ubiquinol. This enzyme has various cofactors, ferroheme b, 2FE-2S, FAD, and 3Fe-4S iron-sulfur cluster. Then 2 ubiquinol interact with oxygen and 4 hydrogen ion through a cytochrome bd-I terminal oxidase resulting in a 4 hydrogen ion transferred into the periplasmic space, 2 water returned into the cytoplasm and 2 ubiquinone, which stay in the inner membrane. The ubiquinone interacts with succinic acid through a succinate:quinone oxidoreductase resulting in a fumaric acid an ubiquinol. Then 2 ubiquinol interacts with oxygen and 4 hydrogen ion through a cytochrome bd-II terminal oxidase resulting in a 4 hydrogen ion transferred into the periplasmic space, 2 water returned into the cytoplasm and 2 ubiquinone, which stay in the inner membrane. The ubiquinone interacts with succinic acid through a succinate:quinone oxidoreductase resulting in a fumaric acid an ubiquinol. The 2 ubiquinol interact with oxygen and 8 hydrogen ion through a cytochrome bo terminal oxidase resulting in a 8 hydrogen ion transferred into the periplasmic space, 2 water returned into the cytoplasm and 2 ubiquinone, which stays in the inner membrane. The ubiquinone then interacts with 5 hydrogen ion through a NADH dependent ubiquinone oxidoreductase I resulting in NAD, hydrogen ion released into the periplasmic space and an ubiquinol. The ubiquinol is then processed reacting with oxygen, and 4 hydrogen through a ion cytochrome bd-I terminal oxidase resulting in 4 hydrogen ions released into the periplasmic space, 2 water molecules into the cytoplasm and 2 ubiquinones. The ubiquinone then interacts with 5 hydrogen ion through a NADH dependent ubiquinone oxidoreductase I resulting in NAD, hydrogen ion released into the periplasmic space and an ubiquinol. The 2 ubiquinol interact with oxygen and 8 hydrogen ion through a cytochrome bo terminal oxidase resulting in a 8 hydrogen ion transferred into the periplasmic space, 2 water returned into the cytoplasm and 2 ubiquinone, which stays in the inner membrane.

References:
PMID 6383359, PMID 8905232, PMID 9278503, PMID 2843510, PMID 16738553